SRR9219986.asm1 (Gibbons-Lab/2021_microbiome_course_data): Aromatic Acid Breakdown
Organism: an organism or community that the file does not name
4 reactions and 7 genes.
The model file names no subsystems; reactions are grouped by the subsystem or pathway that their identifiers have in BiGG, VMH, KEGG or MetaCyc, so a group may be only a fragment of its pathway.

- 3 Hydroxyphenylacetic acid C8H8O3 [periplasm] + H+ [periplasm] -> 3 Hydroxyphenylacetic acid C8H8O3 [cytosol] + H+ [cytosol]. HPA permease, encoded by k141_251_22.
- 3 Hydroxyphenylacetic acid C8H8O3 + H+ + Nicotinamide adenine dinucleotide - reduced + O2 -> 3-4-Dihydroxyphenylacetate + H2O + Nicotinamide adenine dinucleotide in the cytosol. HPA monooxygenase (EC 1.14.13.3, 1.14.14.9), encoded by k141_223_146.
- 5-Carboxy-2-oxohept-3-enedioate + H+ -> 2-Hydroxyhepta-2-4-dienedioate + CO2 in the cytosol. OPET decarboxylase, encoded by k141_249_14.
- Phenylacetic acid [extracellular space] <-> Phenylacetic acid [periplasm]. Phenylacetic acid transport via outer membrane porin, encoded by k141_206_27 or k141_251_40 or k141_27_101 or k141_91_69.